One subsystem of Eggerthella_lenta_DSM15644 (turnbaughlab/2022_Elenta_metabolicReconstructions), a genome-scale metabolic model of Eggerthella lenta: 9 reactions and 42 genes.

1. Carbamoyl-Phosphate Synthase (Glutamine-Hydrolysing), EC 6.3.5.5
   2 ATP + L-glutamine + Water + Bicarbonate => 2 ADP + Carbamoyl phosphate + L-glutamate + 2 proton + hydrogenphosphate  (cytosol)
   Genes: (Eggerthella_lenta_DSM15644.CDS.1550 or Eggerthella_lenta_DSM15644.CDS.1550_CDS) and (Eggerthella_lenta_DSM15644.CDS.1549_CDS or Eggerthella_lenta_DSM15644.CDS.1549)

2. aspartate carbamoyltransferase, EC 2.1.3.2
   L-aspartate + Carbamoyl phosphate => N-Carbamoyl-L-aspartate + proton + hydrogenphosphate  (cytosol)
   Genes: (Eggerthella_lenta_DSM15644.CDS.1544 or Eggerthella_lenta_DSM15644.CDS.1544_CDS) or (Eggerthella_lenta_DSM15644.CDS.2674 or Eggerthella_lenta_DSM15644.CDS.1807_CDS or Eggerthella_lenta_DSM15644.CDS.2570_CDS or Eggerthella_lenta_DSM15644.CDS.2570 or Eggerthella_lenta_DSM15644.CDS.2674_CDS or Eggerthella_lenta_DSM15644.CDS.2681_CDS or Eggerthella_lenta_DSM15644.CDS.2682_CDS or Eggerthella_lenta_DSM15644.CDS.3401 or Eggerthella_lenta_DSM15644.CDS.2681 or Eggerthella_lenta_DSM15644.CDS.3401_CDS or Eggerthella_lenta_DSM15644.CDS.2682 or Eggerthella_lenta_DSM15644.CDS.1807)

3. Dihydroorotase, EC 3.5.2.3
   (S)-dihydroorotate + Water <=> N-Carbamoyl-L-aspartate + proton  (cytosol)
   Genes: Eggerthella_lenta_DSM15644.CDS.1545 or Eggerthella_lenta_DSM15644.CDS.1545_CDS

4. CTP Synthase (Glutamine), EC 6.3.4.2
   ATP + L-glutamine + Water + UTP => ADP + CTP + L-glutamate + 2 proton + hydrogenphosphate  (cytosol)
   Genes: Eggerthella_lenta_DSM15644.CDS.1333_CDS or Eggerthella_lenta_DSM15644.CDS.1333

5. dihydoorotic acid dehydrogenase (quinone8)
   (S)-dihydroorotate + Ubiquinone-8 => Orotate + Ubiquinol-8  (cytosol)
   Genes: (Eggerthella_lenta_DSM15644.CDS.3360 or Eggerthella_lenta_DSM15644.CDS.3360_CDS) and (Eggerthella_lenta_DSM15644.CDS.3359_CDS or Eggerthella_lenta_DSM15644.CDS.3359)

6. Orotidine-5-phosphate pyrophosphate phosphoribosyltransferase
   Orotate + 5-Phospho-alpha-D-ribose 1-diphosphate => Orotidine 5-phosphate + Diphosphate  (cytosol)
   Genes: (Eggerthella_lenta_DSM15644.CDS.1689 or Eggerthella_lenta_DSM15644.CDS.1689_CDS) or (Eggerthella_lenta_DSM15644.CDS.699_CDS or Eggerthella_lenta_DSM15644.CDS.2728_CDS or Eggerthella_lenta_DSM15644.CDS.2728 or Eggerthella_lenta_DSM15644.CDS.699)

7. Orotidine-5-Phosphate Decarboxylase, EC 4.1.1.23
   proton + Orotidine 5-phosphate => carbon dioxide + UMP  (cytosol)
   Genes: Eggerthella_lenta_DSM15644.CDS.3358 or Eggerthella_lenta_DSM15644.CDS.3358_CDS

8. dihydroorotic acid (menaquinone-8)
   (S)-dihydroorotate + Menaquinone 8 => Menaquinol 8 + Orotate  (cytosol)
   Genes: (Eggerthella_lenta_DSM15644.CDS.3360_CDS or Eggerthella_lenta_DSM15644.CDS.3360) and (Eggerthella_lenta_DSM15644.CDS.3359 or Eggerthella_lenta_DSM15644.CDS.3359_CDS)

9. yUMP synthetase
   alpha-D-Ribose 5-phosphate + uracil <=> Water + Pseudouridine 5-phosphate  (cytosol)
   Genes: ((Eggerthella_lenta_DSM15644.CDS.2432 or Eggerthella_lenta_DSM15644.CDS.2432_CDS) and (Eggerthella_lenta_DSM15644.CDS.3331_CDS or Eggerthella_lenta_DSM15644.CDS.3331)) or (unknown gene and (Eggerthella_lenta_DSM15644.CDS.385 or Eggerthella_lenta_DSM15644.CDS.385_CDS) and unknown genes and (Eggerthella_lenta_DSM15644.CDS.189 or Eggerthella_lenta_DSM15644.CDS.189_CDS))

Genes: Eggerthella_lenta_DSM15644.CDS.1544, Eggerthella_lenta_DSM15644.CDS.1544_CDS, Eggerthella_lenta_DSM15644.CDS.2674, Eggerthella_lenta_DSM15644.CDS.1807_CDS, Eggerthella_lenta_DSM15644.CDS.2570_CDS, Eggerthella_lenta_DSM15644.CDS.2570, Eggerthella_lenta_DSM15644.CDS.2674_CDS, Eggerthella_lenta_DSM15644.CDS.2681_CDS, Eggerthella_lenta_DSM15644.CDS.2682_CDS, Eggerthella_lenta_DSM15644.CDS.3401, Eggerthella_lenta_DSM15644.CDS.2681, Eggerthella_lenta_DSM15644.CDS.3401_CDS, Eggerthella_lenta_DSM15644.CDS.2682, Eggerthella_lenta_DSM15644.CDS.1807, Eggerthella_lenta_DSM15644.CDS.1550, Eggerthella_lenta_DSM15644.CDS.1550_CDS, Eggerthella_lenta_DSM15644.CDS.1549_CDS, Eggerthella_lenta_DSM15644.CDS.1549, Eggerthella_lenta_DSM15644.CDS.1333_CDS, Eggerthella_lenta_DSM15644.CDS.1333, Eggerthella_lenta_DSM15644.CDS.3360, Eggerthella_lenta_DSM15644.CDS.3360_CDS, Eggerthella_lenta_DSM15644.CDS.3359_CDS, Eggerthella_lenta_DSM15644.CDS.3359, Eggerthella_lenta_DSM15644.CDS.1545, Eggerthella_lenta_DSM15644.CDS.1545_CDS, Eggerthella_lenta_DSM15644.CDS.3358, Eggerthella_lenta_DSM15644.CDS.3358_CDS, Eggerthella_lenta_DSM15644.CDS.1689, Eggerthella_lenta_DSM15644.CDS.1689_CDS, Eggerthella_lenta_DSM15644.CDS.699_CDS, Eggerthella_lenta_DSM15644.CDS.2728_CDS, Eggerthella_lenta_DSM15644.CDS.2728, Eggerthella_lenta_DSM15644.CDS.699, Eggerthella_lenta_DSM15644.CDS.2432, Eggerthella_lenta_DSM15644.CDS.2432_CDS, Eggerthella_lenta_DSM15644.CDS.3331_CDS, Eggerthella_lenta_DSM15644.CDS.3331, Eggerthella_lenta_DSM15644.CDS.385, Eggerthella_lenta_DSM15644.CDS.385_CDS, Eggerthella_lenta_DSM15644.CDS.189, Eggerthella_lenta_DSM15644.CDS.189_CDS

Subsystem: Pyrimidine synthesis